Organism: Saccharomyces cerevisiae
Category: Metabolite Pathway / Metabolic

Description
The biosynthesis of cardiolipin (CL) begins in the endoplasmic reticulum. Glycerone phosphate interacts with an NADPH resulting in the release of NADP and glycerol 3-phosphate. Glycerol 3-phosphate reacts with glycerol-3-phosphate O-acyltransferase resulting in the release of 1-acyl-sn-glycerol 3-phosphate (lysophosphatidic acid or LysoPA). The resulting compound reacts with an acyl-CoA via lysophosphatidate acyltransferase, resulting in the release of a phosphatidic acid (PA or 1,2-diacyl-sn-glycerol 3-phosphate). Phosphatidic acid is transported to the mitochondrial outer membrane. Once in, it gets transported into the mitochondrial inner membrane. The phosphatidic acid reacts with cytidine triphosphate through a phosphatidate cytidyltransferase resulting in the release of a CDP-diacylglycerol (CDP-DG). The resulting compound reacts with a glycerol 3-phosphate through a CDP-diacylglycerol-glycerol-3-phosphate 3-phosphatidyltransferase resulting in the release of cytidine monophosphate and phosphatidylglycerophosphate (PGP). PGP reacts with phosphatidylglycerophosphatase GEP4 resulting in the release of phosphatidylglycerol (PG). PG reacts with a CDP-DG through a cardiolipin synthase resulting in the release of CL and cytidine monophosphate. Cardiolipin remodelling begins with the removal of an acyl chain to form 1-monolysocardiolipin (1-MLCL) via the lipase Cld1p. This is followed by the enzyme Taz1p transferring an acyl chain from a phospholipid (e.g. phosphatidylcholine) to reform cardiolipin.

Proteins
Glycerol-3-phosphate O-acyltransferase 2 (GPT2, P36148); Glycerol-3-phosphate O-acyltransferase 1 (SCT1, P32784); acyl-CoA:lyso-phospholipid acyltransferase (ALE1, Q08548); Probable 1-acyl-sn-glycerol-3-phosphate acyltransferase (SLC1, P33333); Lipase 4 (TGL4, P36165); Lysophosphatidic acid:oleoyl-CoA acyltransferase 1 (LOA1, Q06508); Lipase 5 (TGL5, Q12043); CDP-diacylglycerol--glycerol-3-phosphate 3-phosphatidyltransferase (PGS1, P25578); Phosphatidate cytidylyltransferase, mitochondrial (TAM41, P53230); Phosphatidylglycerophosphatase GEP4, mitochondrial (GEP4, P38812); Protein UPS1, mitochondrial (UPS1, Q05776); Mitochondrial distribution and morphology protein 34 (MDM34, P53083); Phosphatidate cytidylyltransferase (CDS1, P38221); Mitochondrial distribution and morphology protein 35 (MDM35, O60200); Maintenance of mitochondrial morphology protein 1 (MMM1, P41800); Mitochondrial distribution and morphology protein 10 (MDM10, P18409); Mitochondrial distribution and morphology protein 12 (MDM12, Q92328); Cardiolipin synthase (CMP-forming) (CRD1, Q07560); lipase Cldp1 (CENPK1137D_3078, N1P9W4); transacylase Taz1p (CENPK1137D_1833, N1NWI7)

Metabolites
(2E)-Hexadecenoyl-CoA; 1-MLCL(0:0/16:0/16:0/16:0); 1-palmitoylglycerol 3-phosphate; 2-MLCL(16:0/16:0/16:0/0:0); CDP-DG(15:1(11Z)/15:1(11Z)); CDP-DG(16:0/26:1(11Z)); CL(15:1(11Z)/15:1(11Z)/16:0/26:1(11Z)); Coenzyme A; Cytidine monophosphate; Cytidine triphosphate; Glycerol 3-phosphate; Glycerone phosphate; Hydrogen Ion; NADP; NADPH; PA(15:1(11Z)/15:1(11Z)); PG(15:1(11Z)/15:1(11Z)); PGP(15:1(11Z)/15:1(11Z)); Palmityl-CoA; Phosphate; Pyrophosphate; Water

Steps
1. Hydrogen Ion + Glycerone phosphate + NADPH => NADP + Glycerol 3-phosphate
2. (2E)-Hexadecenoyl-CoA + Glycerol 3-phosphate => Coenzyme A + 1-palmitoylglycerol 3-phosphate; catalyst: Glycerol-3-phosphate O-acyltransferase (GPT2, SCT1)
3. Palmityl-CoA + 1-palmitoylglycerol 3-phosphate => Coenzyme A + PA(15:1(11Z)/15:1(11Z)); catalyst: oleoyl-CoA: lysophosphatidate acyltransferase (LOA1, ALE1, TGL4, SLC1, TGL5)
4. Transport: PA(15:1(11Z)/15:1(11Z)) [Mitochondrial Outer Membrane] => PA(15:1(11Z)/15:1(11Z)) [Inner Membrane]; transporter: Ups1/Mdm35p heterodimer (UPS1, MDM35)
5. Transport: PA(15:1(11Z)/15:1(11Z)) [Endoplasmic Reticulum] => PA(15:1(11Z)/15:1(11Z)) [Mitochondrial Outer Membrane]; transporter: ERMES COMPLEX (MMM1, MDM12, MDM10, MDM34)
6. Cytidine triphosphate + PA(15:1(11Z)/15:1(11Z)) + Hydrogen Ion => CDP-DG(15:1(11Z)/15:1(11Z)) + Pyrophosphate; catalyst: Phosphatidate cytidylyltransferase (CDS1, TAM41); EC 2.7.7.41
7. CDP-DG(15:1(11Z)/15:1(11Z)) + Glycerol 3-phosphate => Cytidine monophosphate + Hydrogen Ion + PGP(15:1(11Z)/15:1(11Z)); catalyst: CDP-diacylglycerol--glycerol-3-phosphate 3-phosphatidyltransferase (PGS1); EC 2.7.8.5
8. Water + PGP(15:1(11Z)/15:1(11Z)) => PG(15:1(11Z)/15:1(11Z)) + Phosphate; catalyst: Phosphatidylglycerophosphatase GEP4, mitochondrial (GEP4); EC 3.1.3.27
9. PG(15:1(11Z)/15:1(11Z)) + CDP-DG(16:0/26:1(11Z)) => Cytidine monophosphate + Hydrogen Ion + CL(15:1(11Z)/15:1(11Z)/16:0/26:1(11Z)); catalyst: Cardiolipin synthase (CMP-forming) (CRD1); EC 2.7.8.41
10. CL(15:1(11Z)/15:1(11Z)/16:0/26:1(11Z)) => CL(15:1(11Z)/15:1(11Z)/16:0/26:1(11Z)) (the change is not specified)
11. CL(15:1(11Z)/15:1(11Z)/16:0/26:1(11Z)) => 1-MLCL(0:0/16:0/16:0/16:0); catalyst: lipase Cldp1 (CENPK1137D_3078)
12. 1-MLCL(0:0/16:0/16:0/16:0) => 2-MLCL(16:0/16:0/16:0/0:0)
13. 2-MLCL(16:0/16:0/16:0/0:0) => 2-MLCL(16:0/16:0/16:0/0:0) (the change is not specified)
14. 2-MLCL(16:0/16:0/16:0/0:0) => CL(15:1(11Z)/15:1(11Z)/16:0/26:1(11Z)); catalyst: transacylase Taz1p (CENPK1137D_1833)

References
PMID 8196651, PMID 7961476, PMID 15210723, PMID 7476212, PMID 8789261, PMID 9169874, PMID 11544256, PMID 8196765, PMID 24374639, PMID 7608137, PMID 1332308, PMID 8972579, PMID 8203164

Pathway: Cardiolipin Biosynthesis CL(15:1(11Z)/15:1(11Z)/16:0/26:1(11Z)) (SMP0010982, PW011840)